model_3HP (SysBioChalmers/workshops): Glyoxylate and dicarboxylate metabolism
Organism: Saccharomyces cerevisiae S288C
35 reactions and 30 genes.

- 2 acetyl-CoA <-> acetoacetyl-CoA + CoA in the cytoplasm. acetyl-CoA C-acetyltransferase (EC 2.3.1.9), encoded by ERG10 [YPL028W].
- 2 hydrogen peroxide -> 2 H2O + oxygen in the cytoplasm. catalase (EC 1.11.1.6), encoded by CTT1 [YGR088W].
- 2 hydrogen peroxide -> 2 H2O + oxygen in the peroxisome. catalase (EC 1.11.1.6), encoded by CTA1 [YDR256C].
- citrate <-> cis-aconitate + H2O in the cytoplasm. citrate to cis-aconitate(3-), cytoplasmic (EC 4.2.1.3), encoded by ACO1 [YLR304C].
- cis-aconitate + H2O <-> isocitrate in the cytoplasm. cis-aconitate(3-) to isocitrate (EC 4.2.1.3), encoded by ACO1 [YLR304C].
- isocitrate -> glyoxylate + succinate in the cytoplasm. isocitrate lyase (EC 4.1.3.1, 4.1.3.30), encoded by ICL1 [YER065C].
- glyoxylate + L-alanine -> L-glycine + pyruvate in the cytoplasm. alanine glyoxylate aminotransferase (EC 2.6.1.44), encoded by AGX1 [YFL030W].
- L-serine + THF <-> 5,10-methylenetetrahydrofolate + H2O + L-glycine in the cytoplasm. glycine hydroxymethyltransferase (EC 2.1.2.1), encoded by SHM2 [YLR058C].
- acetyl-CoA + glyoxylate + H2O -> (S)-malate + CoA + H+ in the cytoplasm. malate synthase (EC 2.3.3.9), encoded by DAL7 [YIR031C] or MLS1 [YNL117W].
- (S)-malate + NAD <-> H+ + NADH + oxaloacetate in the cytoplasm. malate dehydrogenase, cytoplasmic (EC 1.1.1.37), encoded by MDH2 [YOL126C].
- ammonium + ATP + L-glutamate -> ADP + H+ + L-glutamine + phosphate in the cytoplasm. glutamine synthetase (EC 6.3.1.2), encoded by GLN1 [YPR035W].
- L-serine + THF <-> 5,10-methylenetetrahydrofolate + H2O + L-glycine in the mitochondrion. glycine hydroxymethyltransferase (EC 2.1.2.1), encoded by SHM1 [YBR263W].
- L-glycine + NAD + THF -> 5,10-methylenetetrahydrofolate + ammonium + CO2 + NADH in the mitochondrion. glycine cleavage system (EC 1.4.4.2, 1.8.1.4, 2.1.2.10), encoded by GCV3 [YAL044C] and GCV1 [YDR019C] and LPD1 [YFL018C] and GCV2 [YMR189W].
- H+ + L-glycine + lipoamide -> CO2 + S(8)-aminomethyldihydrolipoamide in the mitochondrion. glycine-cleavage complex (lipoamide) (EC 1.4.4.2, 1.8.1.4, 2.1.2.10), encoded by GCV3 [YAL044C] and GCV1 [YDR019C] and LPD1 [YFL018C] and GCV2 [YMR189W].
- S(8)-aminomethyldihydrolipoamide + THF -> 5,10-methylenetetrahydrofolate + ammonium + dihydrolipoamide in the mitochondrion. glycine-cleavage system (lipoamide) (EC 1.4.4.2, 1.8.1.4, 2.1.2.10), encoded by GCV3 [YAL044C] and GCV1 [YDR019C] and LPD1 [YFL018C] and GCV2 [YMR189W].
- dihydrolipoamide + NAD -> H+ + lipoamide + NADH in the mitochondrion. glycine-cleavage complex (lipoamide) (EC 1.2.4.2, 1.4.4.2, 1.8.1.4, 2.1.2.10, 2.3.1.61), encoded by (GCV3 [YAL044C] and GCV1 [YDR019C] and LPD1 [YFL018C] and GCV2 [YMR189W]) or (KGD2 [YDR148C] and LPD1 [YFL018C] and KGD1 [YIL125W]).
- 2-oxoglutarate + H+ + lipoamide -> CO2 + S(8)-succinyldihydrolipoamide in the mitochondrion. oxoglutarate dehydrogenase (lipoamide) (EC 1.2.4.2, 1.8.1.4, 2.3.1.61), encoded by KGD2 [YDR148C] and LPD1 [YFL018C] and KGD1 [YIL125W].
- CoA + S(8)-succinyldihydrolipoamide -> dihydrolipoamide + succinyl-CoA in the mitochondrion. oxoglutarate dehydrogenase (dihydrolipoamide S-succinyltransferase) (EC 1.2.4.2, 1.8.1.4, 2.3.1.61), encoded by KGD2 [YDR148C] and LPD1 [YFL018C] and KGD1 [YIL125W].
- H+ + L-glycine + lipoylprotein -> CO2 + S(8)-aminomethyldihydrolipoylprotein in the mitochondrion. glycine-cleavage complex (lipoylprotein) (EC 1.4.4.2, 1.8.1.4, 2.1.2.10), encoded by GCV3 [YAL044C] and GCV1 [YDR019C] and LPD1 [YFL018C] and GCV2 [YMR189W].
- S(8)-aminomethyldihydrolipoylprotein + THF -> 5,10-methylenetetrahydrofolate + ammonium + dihydrolipoylprotein in the mitochondrion. glycine-cleavage complex (lipoylprotein) (EC 1.4.4.2, 1.8.1.4, 2.1.2.10), encoded by GCV3 [YAL044C] and GCV1 [YDR019C] and LPD1 [YFL018C] and GCV2 [YMR189W].
- dihydrolipoylprotein + NAD -> H+ + lipoylprotein + NADH in the mitochondrion. glycine-cleavage complex (lipoylprotein) (EC 1.4.4.2, 1.8.1.4, 2.1.2.10), encoded by GCV3 [YAL044C] and GCV1 [YDR019C] and LPD1 [YFL018C] and GCV2 [YMR189W].
- (S)-malate + NAD <-> H+ + NADH + oxaloacetate in the mitochondrion. malate dehydrogenase (EC 1.1.1.37), encoded by MDH1 [YKL085W].
- H2O + oxaloacetate + propionyl-CoA -> 2-methylcitrate + CoA + H+ in the mitochondrion. 2-methylcitrate synthase (EC 2.3.3.1), encoded by CIT3 [YPR001W].
- acetyl-CoA + H2O + oxaloacetate -> citrate + CoA + H+ in the mitochondrion. citrate synthase (EC 2.3.3.1), encoded by CIT1 [YNR001C] or CIT3 [YPR001W].
- citrate <-> cis-aconitate + H2O in the mitochondrion. citrate to cis-aconitate(3-) (EC 4.2.1.3), encoded by ACO1 [YLR304C].
- cis-aconitate + H2O <-> isocitrate in the mitochondrion. cis-aconitate(3-) to isocitrate (EC 4.2.1.3), encoded by ACO1 [YLR304C].
- acetyl-CoA + glyoxylate + H2O -> (S)-malate + CoA + H+ in the peroxisome. malate synthase (EC 2.3.3.9), encoded by MLS1 [YNL117W].
- (S)-malate + NAD <-> H+ + NADH + oxaloacetate in the peroxisome. malate dehydrogenase, peroxisomal (EC 1.1.1.37), encoded by MDH3 [YDL078C].
- acetyl-CoA + H2O + oxaloacetate -> citrate + CoA + H+ in the peroxisome. citrate synthase, peroxisomal (EC 2.3.3.16), encoded by CIT2 [YCR005C].
- (2S,3R)-3-hydroxybutane-1,2,3-tricarboxylic acid -> pyruvate + succinate in the mitochondrion. methylisocitrate lyase (EC 4.1.3.30), encoded by ICL2 [YPR006C].
- CoA + NAD + pyruvate -> acetyl-CoA + CO2 + NADH in the mitochondrion. pyruvate dehydrogenase (EC 1.2.4.1, 1.8.1.4, 2.3.1.12), encoded by PDB1 [YBR221C] and PDA1 [YER178W] and LPD1 [YFL018C] and PDX1 [YGR193C] and LAT1 [YNL071W].
- 2 acetyl-CoA <-> acetoacetyl-CoA + CoA in the mitochondrion. acetyl-CoA C-acetyltransferase (EC 2.3.1.9), encoded by ERG10 [YPL028W].
- H2O + N-formyl-L-kynurenine -> formate + H+ + L-kynurenine in the cytoplasm. N-formyl-L-kynurenine amidohydrolase (EC 3.5.1.9), encoded by BNA7 [YDR428C].
- formate + NAD -> CO2 + NADH in the cytoplasm. formate dehydrogenase (EC 1.2.1.2), encoded by FDH1 [YOR388C].
- 5,10-methenyl-THF + H2O -> 5-formyltetrahydrofolic acid + H+ in the mitochondrion. tetrahydrofolate aminomethyltransferase (EC 1.4.4.2, 1.8.1.4, 2.1.2.10), encoded by GCV3 [YAL044C] and GCV1 [YDR019C] and LPD1 [YFL018C] and GCV2 [YMR189W].

Genes: CIT3, ERG10, AGX1, CTT1, CTA1, ACO1, CIT1, CIT2, FDH1, GLN1, GCV3, GCV1, LPD1, GCV2, SHM2, SHM1, KGD2, KGD1, ICL1, MDH1, MDH2, MDH3, DAL7, MLS1, ICL2, BNA7, PDB1, PDA1, PDX1, LAT1